P3_D2 (Mvgnu/glyclact): Phenylalanine metabolism
Organism: an organism or community that the file does not name
3 reactions and 8 genes.
The model file names no subsystems; reactions are grouped by the subsystem or pathway that their identifiers have in BiGG, VMH, KEGG or MetaCyc, so a group may be only a fragment of its pathway.

1. Phenethylamine oxidase, EC 1.4.3.21, 1.4.3.22, 1.4.3.4, 1.4.3.6
   H2O + O2 + Phenethylamine => Hydrogen peroxide + Ammonium + Phenylacetaldehyde  (cytosol)
   Genes: HCFLCFEL_01900 or HCFLCFEL_02294

2. Phenylacetyl-CoA oxygenase/reductase
   Hydrogen + O2 + Phenylacetyl-CoA => 1,2-Dihydroxy-1,2-dihydrophenylacetyl-CoA  (cytosol)
   Genes: HCFLCFEL_03581 and HCFLCFEL_03582 and HCFLCFEL_03583 and HCFLCFEL_03584 and HCFLCFEL_03585

3. Phenylpyruvate:oxygen oxidoreductase (hydroxylating,decarboxylating), EC 1.13.11.27
   O2 + Phenylpyruvate => 2-Hydroxyphenylacetate + CO2  (cytosol)
   Genes: HCFLCFEL_02632

Genes: HCFLCFEL_01900, HCFLCFEL_02294, HCFLCFEL_03581, HCFLCFEL_03582, HCFLCFEL_03583, HCFLCFEL_03584, HCFLCFEL_03585, HCFLCFEL_02632